Methylglyoxal Metabolism in an organism or community that the file does not name
Subsystem of SRR9205936.asm1 (Gibbons-Lab/2021_microbiome_course_data), a genome-scale metabolic model of an organism or community that the file does not name. It holds 7 reactions and 15 genes.
The model file names no subsystems; reactions are grouped by the subsystem or pathway that their identifiers have in BiGG, VMH, KEGG or MetaCyc, so a group may be only a fragment of its pathway.

reaction | equation | compartment | EC | gene rule | PMID
Methylglyoxal synthase | Dihydroxyacetone phosphate => Methylglyoxal + Phosphate | cytosol | 4.2.3.3 | k141_66_10 (can also be spontaneous) | -
Aldose reductase (methylglyoxal) | H+ + Methylglyoxal + NADPH => Acetol cytosol + NADP+ | cytosol | 1.1.1.- | k141_23_104 or k141_25_86 or k141_26_57 or k141_27_259 or k141_27_265 or k141_27_267 or k141_27_269 or k141_27_284 or k141_7_68 or k141_9_11 | -
D-Lactaldehyde:NAD+ 1-oxidoreductase | H+ + Methylglyoxal + NADH => D-Lactaldehyde + NAD+ | cytosol | 1.1.1.78, 1.1.1.79 | k141_27_265 or k141_27_267 | -
Lacaldehyde reductase (R-propane-1,2-diol forming) | H+ + D-Lactaldehyde + NADH <=> (R)-Propane-1,2-diol + NAD+ | cytosol | 1.1.1.77 | k141_27_267 or k141_39_142 | -
L-Lactaldehyde:NADP+ 1-oxidoreductase | H+ + Methylglyoxal + NADPH => L-Lactaldehyde + NADP+ | cytosol | 1.1.1.283, 1.2.1.49 | k141_27_269 | -
Lactoylglutathione lyase | Reduced glutathione + Methylglyoxal => (R)-S-Lactoylglutathione | cytosol | 4.4.1.5 | k141_36_69 | -
Hydroxyacylglutathione hydrolase | H2O + (R)-S-Lactoylglutathione => Reduced glutathione + H+ + D-Lactate | cytosol | 3.1.2.6 | k141_27_21 or k141_5_29 | -

Genes: k141_23_104, k141_25_86, k141_26_57, k141_27_259, k141_27_265, k141_27_267, k141_27_269, k141_27_284, k141_7_68, k141_9_11, k141_27_21, k141_5_29, k141_39_142, k141_36_69, k141_66_10